One subsystem of AGORA2 Enterococcus faecalis A 2 1, a genome-scale metabolic model of Enterococcus faecalis A 2 1, version 2.01: 4 reactions and 5 genes.

reaction | equation | compartment | EC | gene rule | PMID
Dimethylallyltranstransferase | Dimethylallyl diphosphate + Isopentenyl diphosphate -> Geranyl diphosphate + Diphosphate | cytosol | 2.5.1.1 | unknown genes and WUC_RS08215 | -
Geranyltranstransferase | Geranyl diphosphate + Isopentenyl diphosphate -> Farnesyl diphosphate + Diphosphate | cytosol | 2.5.1.10 | unknown genes and WUC_RS08215 | -
Farnesyltranstransferase | Farnesyl diphosphate + Isopentenyl diphosphate -> 2-trans,6-trans,10-trans-geranylgeranyl diphosphate(3-) + Diphosphate | cytosol | 2.5.1.29 | (WUC_RS18050 or WUC_RS13395) or WUC_RS18045 | -
Farnesyltranstransferase (Trans, Trans, Cis-Geranylgeranyl Diphosphate-Generating) | Farnesyl diphosphate + Isopentenyl diphosphate -> Diphosphate + trans,trans,cis-Geranylgeranyl diphosphate | cytosol | 2.5.1.- | WUC_RS14975 | -

Subsystem: Cholesterol metabolism